1496.5988.PATRIC.KEGGprot.bhi (csbl/cdifficile_diet_interactions), a genome-scale metabolic model of an organism or community that the file does not name: subsystems with one or two reactions
The model file names no subsystems; reactions are grouped by the subsystem or pathway that their identifiers have in BiGG, VMH, KEGG or MetaCyc, so a group may be only a fragment of its pathway.
The model names genes by KEGG entries, such as kphy:AOZ06_24390. These are probably homologs, not this organism's own genes.

1. epsilon-Caprolactone lactonohydrolase, EC 3.1.1.-, 3.1.1.17
   2-Oxepanone + H2O -> 6-Hydroxyhexanoate + H+  (cytosol)
   Genes: kphy:AOZ06_24390 or lmoi:VV02_16325
2. N-cyclohexylformamide hydro-lyase, EC 4.2.1.103
   N-Cyclohexylformamide + H+ <-> Cyclohexyl isocyanide + H2O  (cytosol)
   Genes: atp:ATR_0560 or mey:TM49_15320
Subsystem: Caprolactam degradation

1. Acetyl-Coa C-Acyltransferase, Putative / 3-Ketoacyl-Coa Thiolase, Putative, EC 2.3.1.16, 2.3.1.9
   Butyryl-CoA + Acetyl-CoA <-> 3-Oxohexanoyl-CoA + CoA  (cytosol)
   Genes: cdc:CD196_2517 or cdf:CD630_10590 or cdf:CD630_29700
2. Palmitoyl-Coa Deacylase, EC 3.1.2.2, 3.1.2.22
   H2O + Palmitoyl-CoA -> CoA + H+ + Palmitate  (cytosol)
   Genes: rst:ATY39_10555 or hhy:Halhy_3688
Subsystem: Fatty acid elongation

1. Pyruvate Dehydrogenase, EC 1.2.1.-, 1.2.1.M10, 1.2.4.1
   NAD + CoA + Pyruvate <-> NADH + CO2 + Acetyl-CoA  (cytosol)
   Genes: lhf:JCM16775_0837 or cdf:CD630_00380 or cdf:CD630_07230 or lgo:JCM16774_1759 or cdc:CD196_0040
Subsystem: pyruvate fermentation to acetate and lactate I

1. scyllo-inositol:NADP+ oxidoreductase, EC 1.1.1.-, 1.1.1.371
   scyllo-Inositol + NADP <-> 2-Inosose + NADPH + H+  (cytosol)
   Genes: cdf:CD630_28550
2. D-Chiro-Inositol:Nad+ Oxidoreductase, EC 1.1.1.18, 1.1.1.369
   (+)-chiro-inositol + NAD <-> (2R,3R,4S,5S,6R)-2,3,4,5,6-pentahydroxycyclohexanone + NADH + H+  (cytosol)
   Genes: phy:AJ81_08215 or str:Sterm_4008
Subsystem: Inositol phosphate metabolism

1. (E)-cinnamoyl-CoA:(R)-phenyllactate CoA-transferase, EC 2.8.3.17
   (E)-Cinnamoyl-CoA + PLCT <-> (R)-Phenyllactyl-CoA + (E)-Cinnamate + H+  (cytosol)
   Genes: piv:NCTC13079_00074 or cby:CLM_3725
Subsystem: Tropane, piperidine and pyridine alkaloid biosynthesis

1. 3-Hydroxybutanoate:Nad+ Oxidoreductase, Glyoxysome, EC 1.1.1.30
   (R)-3-Hydroxybutanoate + NAD <-> NADH + H+ + Acetoacetate  (cytosol)
   Genes: cdf:CD630_26790
2. Hydroxymethylglutaryl Coenzyme A Lyase, EC 4.1.3.4
   HMG-CoA -> Acetyl-CoA + Acetoacetate  (cytosol)
   Genes: cdc:CD196_0747
Subsystem: Synthesis and degradation of ketone bodies

1. Glu-Trna(Gln):L-Glutamine Amido-Ligase(Adp-Forming), EC 6.3.5.7
   Glu-tRNA(Gln) + H2O + ATP + L-Glutamine <-> Gln-tRNA(Gln) + ADP + Phosphate + L-Glutamate + H+  (cytosol)
   Genes: meth:MBMB1_0186
Subsystem: Aminoacyl-tRNA biosynthesis

1. Dtdp-4-Dehydro-6-Deoxy-Alpha-D-Glucopyranose:Dtdp-3-Dehydro-6-Deoxy-Alpha-D-Galactopyranose Isomerase, EC 5.3.2.3
   dTDP-4-oxo-6-deoxy-D-glucose <-> TDP-3-keto-6-deoxy--alphaD-galactose  (cytosol)
   Genes: ag:AAS55720
2. Dtdp-3-Amino-3,6-Dideoxy-Alpha-D-Galactopyranose:2-Oxoglutarate Aminotransferase, EC 2.6.1.90
   dTDP-3-amino-3,6-dideoxy-alpha-D-galactopyranose + 2-Oxoglutarate <-> TDP-3-keto-6-deoxy--alphaD-galactose + L-Glutamate  (cytosol)
   Genes: ag:AAS55722
Subsystem: dTDP-3-acetamido-alpha-D-fucose biosynthesis

1. ATP:molybdopterin adenylyltransferase, EC 2.7.7.75
   Molybdopterin + ATP <-> 5'-O-{[({[(5aR,8R,9aR)-2-amino-4-oxo-6-sulfanyl-7-sulfido-3,5,5a,8,9a,10-hexahydro-4H-pyrano[3,2-g]pteridin-8-yl]methoxy}phosphinato)oxy]phosphinato}adenosine + PPi  (cytosol)
   Genes: pdc:CDIF630_01900 or psub:Pelsub_P1356
2. Adenylyl-Molybdopterin:Molybdate Molybdate Transferase (Amp-Forming), EC 2.10.1.1
   Molybdate + H+ + 5'-O-{[({[(5aR,8R,9aR)-2-amino-4-oxo-6-sulfanyl-7-sulfido-3,5,5a,8,9a,10-hexahydro-4H-pyrano[3,2-g]pteridin-8-yl]methoxy}phosphinato)oxy]phosphinato}adenosine <-> Mo-molybdopterin + H2O + AMP  (cytosol)
   Genes: iva:Isova_2221 or aai:AARI_04680 or cdf:CD630_10810 or lxl:KDY119_02433 or vsh:BSZ05_14525 or dde:Dde_3228
Subsystem: molybdenum cofactor biosynthesis

1. Trichloroethanol:NAD+ oxidoreductase, EC 1.1.1.1
   Chloral hydrate + NADH + H+ <-> Trichloroethanol + H2O + NAD  (cytosol)
   Genes: pfu:PF0075 or toc:Toce_0214
Subsystem: Metabolism of xenobiotics by cytochrome P450

1. Alcohol:Nad+ Oxidoreductase, EC 1.1.1.1
   (2-Naphthyl)methanol + NAD <-> 2-Naphthaldehyde + NADH + H+  (cytosol)
   Genes: pfu:PF0075 or pdc:CDIF630_03250 or cdf:CD630_03340 or pdc:CDIF630_03291 or toc:Toce_0214
2. 1-Hydroxymethylnaphthalene:Nad+ Oxidoreductase, EC 1.1.1.1
   1-Naphthalenemethanol + NAD <-> 1-Naphthaldehyde + NADH + H+  (cytosol)
   Genes: pfu:PF0075 or pdc:CDIF630_03250 or cdf:CD630_03340 or pdc:CDIF630_03291 or toc:Toce_0214
Subsystem: Naphthalene degradation

1. Retinol Dehydrogenase, EC 1.1.1.1, 1.1.1.105
   Retinol + NAD <-> Retinal + NADH + H+  (cytosol)
   Genes: pfu:PF0075 or toc:Toce_0214
Subsystem: Retinol metabolism

1. Glutathione: 15-HPETE oxidoreductase, EC 1.11.1.9
   15(S)-HPETE + 2 GSH -> Oxidized glutathione + 15(S)-HETE + H2O  (cytosol)
   Genes: hyh:D3Y59_01250
2. Glutathione: 5-HPETE oxidoreductase, EC 1.11.1.9
   5(S)-HPETE + 2 GSH -> 5-HETE + H2O + Oxidized glutathione  (cytosol)
   Genes: hyh:D3Y59_01250
Subsystem: Arachidonic acid metabolism

1. Lycopene Beta-Cyclase, EC 5.5.1.19
   Lycopene -> gamma-Carotene  (cytosol)
   Genes: ava:Ava_4521
Subsystem: Carotenoid biosynthesis

1. Phosphoenolpyruvate:glycerone phosphotransferase, EC 2.7.1.121
   Phosphoenolpyruvate + Glycerone -> Pyruvate + Glycerone-phosphate  (cytosol)
   Genes: aua:M673_19535 or alf:CFBP5473_16445 or mant:BHD05_11420
Subsystem: glycerol degradation V

1. S-Methyl-5'-Thioadenosine Amidohydrolase, EC 3.5.4.31
   5-Methylthioadenosine + H2O + H+ <-> 5'-Deoxy-5'-methylthioinosine + NH3  (cytosol)
   Genes: abao:BEQ56_08585 or cdf:CD630_20820 or cdf:CD630_20890 or cdf:CD630_27050 or barc:AOA65_0527
Subsystem: S-methyl-5'-thioadenosine degradation III

1. 1-deoxy-1-imino-D-erythrose 4-phosphate synthase, EC 2.2.1.1
   Aminofructose 6-phosphate + ribose-5-phosphate <-> Iminoerythrose 4-phosphate + Sedoheptulose7-phosphate  (cytosol)
   Genes: cdf:CD630_34600 or apv:Apar_0129 or cdf:CD630_34590 or cdf:CD630_23210 or cdf:CD630_23220 or rfa:A3L23_04943
Subsystem: Biosynthesis of ansamycins

1. Transketolase, Putative, EC 2.2.1.1
   D-fructose-6-phosphate + Glyceraldehyde3-phosphate <-> D-Erythrose4-phosphate + D-Xylulose5-phosphate  (cytosol)
   Genes: cdf:CD630_34600 or apv:Apar_0129 or cdf:CD630_34590 or cdf:CD630_23210 or cdf:CD630_23220 or rfa:A3L23_04943
2. Sedoheptulose 1,7-Bisphosphate D-Glyceraldehyde-3-Phosphate-Lyase, EC 4.1.2.-, 4.1.2.13
   Glycerone-phosphate + D-Erythrose4-phosphate <-> Sedoheptulose 1,7-bisphosphate  (cytosol)
   Genes: cdc:CD196_0388 or cdc:CD196_2932
Subsystem: Carbon fixation in photosynthetic organisms

1. Carbonic acid hydro-lyase, EC 4.2.1.1
   H+ + H2CO3 <-> H2O + CO2  (cytosol)
   Genes: aza:AZKH_0511 or cdf:CD630_22130
Subsystem: cyanate degradation

1. D-Arabinose-5-Phosphate Aldose-Ketose-Isomerase, EC 5.3.1.13
   D-Ribulose5-phosphate <-> D-Arabinose5-phosphate  (cytosol)
   Genes: pdc:CDIF630_03312 or pdc:CDIF630_03951 or ncb:C0V82_16690
Subsystem: superpathway of (Kdo)2-lipid A biosynthesis

1. 2-Oxoglutarate dehydrogenase complex, EC 1.2.1.M9, 1.2.4.2, 1.8.1.4
   NAD + CoA + 2-Oxoglutarate <-> NADH + CO2 + Succinyl-CoA  (cytosol)
   Genes: cdf:CD630_07230 or cdc:CD196_0040
Subsystem: superpathway of cytosolic glycolysis (plants), pyruvate dehydrogenase and TCA cycle

1. D-Alanine:(R)-Lactate Ligase (Adp-Forming), EC 6.1.2.1
   ATP + D-Alanine + D-Lactate <-> (2R)-2-(D-Alanyloxy)propanoic acid + ADP + Phosphate  (cytosol)
   Genes: efa:EF2294
Subsystem: vancomycin resistance I

1. R06113, EC 3.2.1.122, 3.2.1.93
   H2O + Trehalose 6-phosphate <-> beta-D-Glucose + beta-D-Glucose 6-phosphate  (cytosol)
   Genes: elp:P12B_c3817 or cdf:CD630_25090 or cdf:CD630_30600 or cdf:CD630_30910 or cdf:CD630_08640
Subsystem: trehalose degradation I (low osmolarity)

1. Udp-N-Acetyl-D-Glucosamine:Undecaprenyl-Phosphate N-Acetyl-D-Glucosamine Phosphotransferase, EC 2.7.8.33
   UDP-N-acetylglucosamine + Undecaprenylphosphate <-> Undecaprenyl diphospho N-acetyl-glucosamine + UMP  (cytosol)
   Genes: pdc:CDIF630_01367
Subsystem: enterobacterial common antigen biosynthesis

1. FMNH2:NAD+ oxidoreductase, EC 1.5.1.-, 1.5.1.29, 1.5.1.39
   NAD + FMNH2 <-> NADH + FMN + H+  (cytosol)
   Genes: fpa:FPR_06350 or bay:RBAM_004110
2. FMN reductase, EC 1.5.1.-, 1.5.1.29, 1.5.1.38
   NADPH + FMN + H+ <-> NADP + FMNH2  (cytosol)
   Genes: fpa:FPR_06350 or bmur:ABE28_013650 or bay:RBAM_004110
Subsystem: Butirosin and neomycin biosynthesis

1. rxn04482
   (S)-4-Hydroxymandelate + FMN <-> 4-Hydroxybenzoylformate + FMNH2  (cytosol)
   Genes: pdc:CDIF630_01416 or pdc:CDIF630_02628
Subsystem: Biosynthesis of vancomycin group antibiotics

1. Androsta-1,4-Diene-3,17-Dione,Nadh:Oxygen Oxidoreductase (9Alpha-Hydroxylating), EC 1.14.13.142
   1,4-Androstadiene-3,17-dione + NADH + O2 + H+ -> 9alpha-Hydroxyandrosta-1,4-diene-3,17-dione + H2O + NAD  (cytosol)
   Genes: gmr:GmarT_59890
Subsystem: Steroid degradation

1. R07385, EC 3.1.4.4
   Plasmenylethanolamine + H2O <-> 2-Acyl-1-(1-alkenyl)-sn-glycero-3-phosphate + H+ + Aminoethanol  (cytosol)
   Genes: dex:HWD60_04795
Subsystem: Ether lipid metabolism

1. 2-Phosphonoacetaldehyde phosphonohydrolase, EC 3.11.1.1
   Phosphonoacetaldehyde + H2O -> Phosphate + H+ + Acetaldehyde  (cytosol)
   Genes: cdc:CD196_2693
Subsystem: Phosphonate and phosphinate metabolism

1. GDPmannose:dolichyl-phosphate O-beta-D-mannosyltransferase, EC 2.4.1.83
   Dolichyl phosphate + H+ + GDP-mannose <-> Dolichyl phosphate D-mannose + GDP  (cytosol)
   Genes: hals:D7D81_14135 or clg:Calag_0379
Subsystem: N-Glycan biosynthesis

1. 3-Hydroxy-3-(4-Methylpent-3-En-1-Yl)Glutaryl-Coa Acetate-Lyase (7-Methyl-3-Oxooct-6-Enoyl-Coa-Forming), EC 4.1.3.26, 4.1.3.4
   3-Hydroxy-3-(4-methylpent-3-en-1-yl)glutaryl-CoA <-> 7-Methyl-3-oxo-6-octenoyl-CoA + Acetate  (cytosol)
   Genes: cdc:CD196_0747
Subsystem: Geraniol degradation

1. Isochorismate pyruvate-hydrolase, EC 3.3.2.1
   Isochorismate + H2O <-> 2,3-Dihydroxy-2,3-dihydrobenzoate + Pyruvate  (cytosol)
   Genes: thp:BG95_01290
Subsystem: Biosynthesis of siderophore group nonribosomal peptides

1. (S)-3-Hydroxybutanoyl-CoA:NADP+ oxidoreductase, EC 1.1.1.157, 1.1.1.36
   3-Hydroxybutanoyl-CoA + NADP <-> NADPH + H+ + Acetoacetyl-CoA  (cytosol)
   Genes: cdf:CD630_10580
Subsystem: acetyl-CoA fermentation to butanoate II

1. Estrone 3-sulfate sulfohydrolase, EC 3.1.6.1, 3.1.6.2
   Estrone 3-sulfate + H2O -> Estrone + Sulfate + H+  (cytosol)
   Genes: vir:X953_15095
Subsystem: Steroid hormone biosynthesis

1. Succinyl-CoA:citramalate CoA-transferase, EC 2.8.3.7
   S-Citramalate + Succinyl-CoA <-> L-Citramalyl-CoA + Succinate  (cytosol)
   Genes: cau:Caur_0178
Subsystem: C5-Branched dibasic acid metabolism

1. Succinyl-Coa:Malate Coa-Transferase, EC 2.8.3.-, 2.8.3.22
   Succinyl-CoA + L-Malate <-> Malyl-CoA + Succinate  (cytosol)
   Genes: cau:Caur_0178
2. 5-Methyltetrahydrofolate:Corrinoid Co-Methyltransferase, EC 2.1.1.-, 2.1.1.258, 2.3.1.169
   Corrinoid + H+ + 5-Methyltetrahydrofolate <-> Methylcorrinoid + Tetrahydrofolate  (cytosol)
   Genes: cdf:CD630_07270
Subsystem: Carbon fixation pathways in prokaryotes

1. 3-Ketolactose Hydrolase, EC 3.2.1.23
   3-Ketolactose + H2O <-> 3-Keto-beta-D-galactose + beta-D-Glucose  (cytosol)
   Genes: mbas:ALGA_0699
Subsystem: lactose degradation II

1. N-(6-Aminohexanoyl)-6-aminohexanoate amidohydrolase, EC 3.5.1.46
   N-(6-Aminohexanoyl)-6-aminohexanoate + H2O <-> 2 Epsilcapramine  (cytosol)
   Genes: arr:ARUE_c40930
Subsystem: nylon-6 oligomer degradation

1. 2-Hydroxy-5-methyl-cis,cis-muconic-semialdehyde formylhydrolase, EC 3.7.1.9
   2-Hydroxy-5-methyl-cis,cis-muconic semialdehyde + H2O -> 2-Hydroxy-cis-hex-2,4-dienoate + Formate + H+  (cytosol)
   Genes: pnp:IJ22_48610
Subsystem: Xylene degradation

1. Atp:3'-Dephospho-Coa 5-Triphosphoribosyltransferase, EC 2.4.2.52, 2.7.8.25
   ATP + Dephospho-CoA <-> 2'-(5''-triphosphoribosyl)-3'-dephospho-CoA + Adenine  (cytosol)
   Genes: auh:AWM75_07060
Subsystem: citrate lyase activation

1. Dtdp-L-Mycarose:Demethyllactenocin 4'-O-Alpha-Mycarosyltransferase, EC 2.4.1.-
   dTDP-L-mycarose + Demethyllactenocin <-> Demethylmacrocin + dTDP  (cytosol)
   Genes: ag:AAD41824
Subsystem: Biosynthesis of 12-, 14- and 16-membered macrolides

1. Farnesyl Diphosphate:Isopentenyl Diphosphate Farnesyl Cistransferase, EC 2.5.1.-
   Isopentenyldiphosphate + Farnesyldiphosphate -> trans,trans,cis-Geranylgeranyl diphosphate + PPi + H+  (cytosol)
Subsystem: rubber biosynthesis

1. Coupling Factors (F0, F1 And Cf1), EC 3.6.3.14, 7.1.2.2
   H2O [extracellular] + ATP [cytosol] + 3 H+ [extracellular] <-> ADP [cytosol] + Phosphate [cytosol] + 4 H+ [cytosol]
Subsystem: ATP biosynthesis

1. L-Aspartate-4-Semialdehyde Hydro-Lyase (Adding Pyruvate And Cyclizing), EC 4.2.1.52
   Pyruvate + L-Aspartate4-semialdehyde -> Dihydrodipicolinate + 2 H2O + H+  (cytosol)
Subsystem: L-lysine biosynthesis I

1. benzene-1,4-diol synthase, EC 3.5.4.-
   H2O + H+ + p-Aminophenol <-> NH3 + Quinol  (cytosol)
Subsystem: 4-aminophenol degradation

1. RXN-9458.ce
   2 Fe2+ [extracellular] <-> 2 Fe2+ [cytosol]
Subsystem: iron reduction and absorption

1. rxn41427_c, EC 2.8.1.m
   2 Reduced-ferredoxins + 3 H+ + H2S + L-Aspartate4-semialdehyde <-> 2 Oxidized-ferredoxins + H2O + Homocysteine  (cytosol)
Subsystem: L-methionine biosynthesis IV (archaea)

1. NITROGENASE-RXN, EC 1.18.6.1
   16 H2O + 16 ATP + N2 + 8 Reduced-ferredoxins <-> 16 ADP + 16 Phosphate + 2 NH3 + 6 H+ + H2 + 8 Oxidized-ferredoxins  (cytosol)
Subsystem: nitrogen fixation I (ferredoxin)

1. (-)-Beta-Phellandrene Synthase, EC 4.2.3.52
   Geranyldiphosphate -> PPi + H+ + (-)-beta-Phellandrene  (cytosol)
Subsystem: oleoresin monoterpene volatiles biosynthesis

1. Udp-N-Acetyl-D-Mannosamine:N-Acetyl-Beta-D-Glucosaminyldiphosphoundecaprenol Beta-1,4-N-Acetylmannosaminyltransferase, EC 2.4.1.187
   Undecaprenyl diphospho N-acetyl-glucosamine + UDP-N-acetyl-D-mannosamine <-> N-Acetyl-beta-D-mannosaminyl-1,4-N-acetyl-D- glucosaminyldiphosphoundecaprenol + UDP  (cytosol)
Subsystem: poly(ribitol phosphate) wall teichoic acid biosynthesis I (B. subtilis)

1. nitrate transport in via nitrite antiport
   Nitrite [extracellular] + Nitrate [extracellular] <-> Nitrite [cytosol] + Nitrate [cytosol]
Subsystem: nitrate reduction I (denitrification)

1. D-glucose transport in via proton symport
   D-Glucose [extracellular] + H+ [extracellular] <-> D-Glucose [cytosol] + H+ [cytosol]
Subsystem: 1,3-propanediol biosynthesis (engineered)